Pathway: Benzoate degradation - Pseudomonas putida H8234
KEGG pathway pput00362
Organism: Pseudomonas putida H8234 (Prokaryotes > Bacteria > other Gammaproteobacteria > Pseudomonas)
The steps and any description are KEGG's general ones. This genome's genes are matched to them by orthology.
Class: Metabolism > Xenobiotics biodegradation and metabolism

Catechol ortho-cleavage, catechol => 3-oxoadipate (module M00568, complete in this genome)
(1) Catechol => cis,cis-Muconate. Catechol + Oxygen <=> cis,cis-Muconate (R00817, EC 1.13.11.1). Catalysed by catechol 1,2-dioxygenase: L483_17635, L483_19275.
(2) cis,cis-Muconate <=> (S)-5-Oxo-2,5-dihydrofuran-2-acetate (R06989, EC 5.5.1.1). Catalysed by muconate cycloisomerase: L483_19285.
(3) (S)-5-Oxo-2,5-dihydrofuran-2-acetate <=> 2-Oxo-2,3-dihydrofuran-5-acetate (R06990, EC 5.3.3.4). Catalysed by muconolactone D-isomerase: L483_19280.
(4) 2-Oxo-2,3-dihydrofuran-5-acetate => 3-Oxoadipate. 2-Oxo-2,3-dihydrofuran-5-acetate + H2O <=> 3-Oxoadipate (R02991, EC 3.1.1.24). Catalysed by 3-oxoadipate enol-lactonase: L483_24790, L483_26560.

Further reactions
* Cyclohexane-1-carboxylate => trans-4-Hydroxycyclohexanecarboxylate. Cyclohexane-1-carboxylate + 2 Reduced ferredoxin + Oxygen + 2 H+ <=> trans-4-Hydroxycyclohexanecarboxylate + 2 Oxidized ferredoxin + H2O (R13327, EC 1.14.15.40). Catalysed by ferredoxin, 2Fe-2S: L483_04285.
* 2-Hydroxy-2,4-pentadienoate => 4-Hydroxy-2-oxopentanoate. 2-Hydroxy-2,4-pentadienoate + H2O <=> 4-Hydroxy-2-oxopentanoate (R02601, EC 4.2.1.80). Catalysed by 2-oxopent-4-enoate/cis-2-oxohex-4-enoate hydratase: L483_14065.
* 4-Hydroxy-2-oxopentanoate => Acetaldehyde + Pyruvate. Acetaldehyde + Pyruvate <=> 4-Hydroxy-2-oxopentanoate (R00750, EC 4.1.3.39). Catalysed by 4-hydroxy 2-oxovalerate aldolase: L483_06510; 4-hydroxy-2-oxovalerate/4-hydroxy-2-oxohexanoate aldolase: L483_14055.
* Acetaldehyde <=> Acetyl-CoA. Acetaldehyde + CoA + NAD+ <=> Acetyl-CoA + NADH + H+ (R00228, EC 1.2.1.10). Catalysed by acetaldehyde/propanal dehydrogenase: L483_14060.
* 3-Oxoadipate => 3-Oxoadipyl-CoA. Succinyl-CoA + 3-Oxoadipate <=> Succinate + 3-Oxoadipyl-CoA (R02990, EC 2.8.3.6). Catalysed by 3-oxoadipate CoA-transferase, alpha subunit: L483_21830; 3-oxoadipate CoA-transferase, beta subunit: L483_21835.
* 3-Oxoadipyl-CoA => Succinyl-CoA + Acetyl-CoA. Succinyl-CoA + Acetyl-CoA <=> CoA + 3-Oxoadipyl-CoA (R00829, EC 2.3.1.16, 2.3.1.174). Catalysed by acetyl-CoA acyltransferase: fadA (L483_07925), L483_09035, L483_14270, L483_14290; 3-oxoadipyl-CoA thiolase: L483_17265, L483_26575.
* 3,4-Dihydroxybenzoate => 3-Carboxy-cis,cis-muconate. 3,4-Dihydroxybenzoate + Oxygen <=> 3-Carboxy-cis,cis-muconate (R01631, EC 1.13.11.3). Catalysed by protocatechuate 3,4-dioxygenase, alpha subunit: L483_27770; protocatechuate 3,4-dioxygenase, beta subunit: L483_27775.
* 3-Carboxy-cis,cis-muconate => 2-Carboxy-2,5-dihydro-5-oxofuran-2-acetate. 2-Carboxy-2,5-dihydro-5-oxofuran-2-acetate <=> 3-Carboxy-cis,cis-muconate (R03307, EC 5.5.1.2). Catalysed by 3-carboxy-cis,cis-muconate cycloisomerase: L483_26565.
* 2-Carboxy-2,5-dihydro-5-oxofuran-2-acetate <=> 2-Oxo-2,3-dihydrofuran-5-acetate. 2-Carboxy-2,5-dihydro-5-oxofuran-2-acetate <=> 2-Oxo-2,3-dihydrofuran-5-acetate + CO2 (R03470, EC 4.1.1.44). Catalysed by 4-carboxymuconolactone decarboxylase: L483_19140, L483_26555.
* Parapyruvate => Pyruvate. Parapyruvate <=> 2 Pyruvate (R00008, EC 4.1.3.17). Catalysed by 4-hydroxy-4-methyl-2-oxoglutarate aldolase: L483_20175, L483_21305.
* 4-Hydroxybenzoate <=> 3,4-Dihydroxybenzoate. 4-Hydroxybenzoate + Oxygen + NADPH + H+ <=> 3,4-Dihydroxybenzoate + NADP+ + H2O (R01298, EC 1.14.13.2). Catalysed by p-hydroxybenzoate 3-monooxygenase: L483_18535.
* 4-Hydroxybenzoyl-CoA => 4-Hydroxybenzoate. 4-Hydroxybenzoyl-CoA + H2O <=> 4-Hydroxybenzoate + CoA (R01301, EC 3.1.2.23). Catalysed by 4-hydroxybenzoyl-CoA thioesterase: L483_25335.
* 3-Hydroxypimeloyl-CoA => 3-Oxopimeloyl-CoA. 3-Hydroxypimeloyl-CoA + NAD+ <=> 3-Oxopimeloyl-CoA + NADH + H+ (R05305, EC 1.1.1.35). Catalysed by 3-hydroxyacyl-CoA dehydrogenase / enoyl-CoA hydratase / 3-hydroxybutyryl-CoA epimerase / enoyl-CoA isomerase: fadB (L483_07920).
* 3-Oxopimeloyl-CoA => Glutaryl-CoA. 3-Oxopimeloyl-CoA + CoA <=> Glutaryl-CoA + Acetyl-CoA (R05586, EC 2.3.1.16). Catalysed by acetyl-CoA acyltransferase: fadA, L483_09035, L483_14270, L483_14290.
* Glutaryl-CoA => Crotonoyl-CoA. Glutaryl-CoA + Electron-transferring flavoprotein <=> Crotonoyl-CoA + Reduced electron-transferring flavoprotein + CO2 (R02488, EC 1.3.8.6). Catalysed by glutaryl-CoA dehydrogenase: L483_00445.
* Crotonoyl-CoA => (S)-3-Hydroxybutanoyl-CoA. (S)-3-Hydroxybutanoyl-CoA <=> Crotonoyl-CoA + H2O (R03026, EC 4.2.1.17). Catalysed by enoyl-CoA hydratase: L483_08885, L483_14115, L483_17245; 3-hydroxyacyl-CoA dehydrogenase / enoyl-CoA hydratase / 3-hydroxybutyryl-CoA epimerase / enoyl-CoA isomerase: fadB.
* (S)-3-Hydroxybutanoyl-CoA => Acetoacetyl-CoA. (S)-3-Hydroxybutanoyl-CoA + NADP+ <=> Acetoacetyl-CoA + NADPH + H+ (R01976, EC 1.1.1.157). Catalysed by 3-hydroxybutyryl-CoA dehydrogenase: L483_17255, L483_19650.
* Acetoacetyl-CoA => Acetyl-CoA. 2 Acetyl-CoA <=> CoA + Acetoacetyl-CoA (R00238, EC 2.3.1.16, 2.3.1.9). Catalysed by acetyl-CoA C-acetyltransferase: L483_09035, L483_14270, L483_14290, L483_03045, L483_08875, L483_19645, L483_20040, L483_27675; acetyl-CoA acyltransferase: fadA, L483_09035, L483_14270, L483_14290.
* (1E)-4-Oxobut-1-ene-1,2,4-tricarboxylate => 4-Carboxy-4-hydroxy-2-oxoadipate. 4-Carboxy-4-hydroxy-2-oxoadipate <=> (1E)-4-Oxobut-1-ene-1,2,4-tricarboxylate + H2O (R04478, EC 4.2.1.83). Catalysed by 4-oxalomesaconate hydratase: L483_20170.
* 4-Carboxy-4-hydroxy-2-oxoadipate <=> Oxaloacetate + Pyruvate (R00350, EC 4.1.3.17). Catalysed by 4-hydroxy-4-methyl-2-oxoglutarate aldolase: L483_20175, L483_21305.
* (1E)-4-Oxobut-1-ene-1,2,4-tricarboxylate <=> (1E,3E)-4-Hydroxybuta-1,3-diene-1,2,4-tricarboxylate (R07839, EC 5.3.2.8). Catalysed by 4-oxalomesaconate tautomerase: L483_20180.
* Benzoate => (1R,6S)-1,6-Dihydroxycyclohexa-2,4-diene-1-carboxylate. Benzoate + NADH + H+ + Oxygen <=> (1R,6S)-1,6-Dihydroxycyclohexa-2,4-diene-1-carboxylate + NAD+ (R05621, EC 1.14.12.10). Catalysed by benzoate/toluate 1,2-dioxygenase subunit alpha: L483_17660; benzoate/toluate 1,2-dioxygenase subunit beta: L483_17655; benzoate/toluate 1,2-dioxygenase reductase component: L483_17650.
* (1R,6S)-1,6-Dihydroxycyclohexa-2,4-diene-1-carboxylate => Catechol. (1R,6S)-1,6-Dihydroxycyclohexa-2,4-diene-1-carboxylate + NAD+ <=> Catechol + NADH + CO2 + H+ (R00813, EC 1.3.1.25). Catalysed by dihydroxycyclohexadiene carboxylate dehydrogenase: benD (L483_17645).
* Benzoate => (1R,6S)-1,6-Dihydroxycyclohexa-2,4-diene-1-carboxylate. Benzoate + NADPH + H+ + Oxygen <=> (1R,6S)-1,6-Dihydroxycyclohexa-2,4-diene-1-carboxylate + NADP+ (R05622, EC 1.14.12.10). Catalysed by benzoate/toluate 1,2-dioxygenase subunit alpha: L483_17660; benzoate/toluate 1,2-dioxygenase subunit beta: L483_17655; benzoate/toluate 1,2-dioxygenase reductase component: L483_17650.

Modules complete in this genome
* Benzoate degradation, benzoate => catechol / methylbenzoate => methylcatechol (M00551)
* Catechol ortho-cleavage, catechol => 3-oxoadipate (M00568)
